One subsystem of Generated by homology with MetaCyc database (JunGeng/Microbiota-D3), a genome-scale metabolic model of Pseudocoprococcus catus: 3 reactions and 2 genes.

reaction | equation | compartment | EC | gene rule | PMID
formate--tetrahydrofolate ligase;formate:tetrahydrofolate ligase;formyltetrahydrofolate synthetase;formate:tetrahydropteroylpolyglutamate ligase;formate-tetrahydrofolate ligase | ATP + formate + H4PteGlun <-> ADP + FORMYL-THF-GLU-N + phosphate | system | 6.3.4.3 | WP_117526958.1 | -
methenyl tetrahydrofolate cyclohydrolase;methenyltetrahydrofolate cyclohydrolase;5,10-methenyltetrahydrofolate 5-hydrolase (decyclizing);5,10-methenyl-tetrahydropteroyl-[gamma-Glu] 5-hydrolase (decyclizing) | 5-10-METHENYL-THF-GLU-N + H2O <-> FORMYL-THF-GLU-N + H+ | system | 3.5.4.9 | WP_117526956.1 | -
NADP-dependent methylene tetrahydrofolate dehydrogenase;NADP+-dependent methylenetetrahydrofolate dehydrogenase;NADP-dependent methylenetetrahydrofolate dehydrogenase;5,10-methylenetetrahydrofolate:NADP+ oxidoreductase | (-)CH2H4folate + NADP+ <-> 5-10-METHENYL-THF-GLU-N + NADPH | system | 1.5.1.5 | WP_117526956.1 | -

Subsystem: formate assimilation into 5,10-methylenetetrahydrofolate